One subsystem of Path2Models BMID000000140240, a genome-scale metabolic model of Mycoplasma mycoides subsp. capri LC str. 95010: 13 reactions and 15 genes.
The model assigns no subsystems; reactions are grouped by the KEGG pathway of their KEGG reaction, so a group may be only a fragment of its pathway. Arrows are two-way because the pipeline did not curate directions.

reaction | equation | compartment | EC | gene rule | PMID
D-fructose-1,6-bisphosphate D-glyceraldehyde-3-phosphate-lyase (glycerone-phosphate-forming) | D-fructofuranose 1,6-bisphosphate(4-) <-> D-glyceraldehyde 3-phosphate + glycerone phosphate | intracellular | 4.1.2.13 | MLC_1240 | -
ATP:glycerone phosphotransferase | H(+) + ADP + glycerone phosphate <-> ATP + glycerone | intracellular | 2.7.1.29 | MLC_2620 or MLC_6970 | -
2-Phospho-D-glycerate 2,3-phosphomutase | 3-phospho-D-glycerate <-> 2-phospho-D-glycerate | intracellular | 5.4.2.1, 5.4.2.4 | MLC_7460 | -
2-phospho-D-glycerate hydro-lyase (phosphoenolpyruvate-forming) | H2O + phosphoenolpyruvate <-> 2-phospho-D-glycerate | intracellular | 4.2.1.11 | MLC_2850 | -
ATP:D-fructose-6-phosphate 1-phosphotransferase | H(+) + D-fructofuranose 1,6-bisphosphate(4-) + ADP <-> ATP + beta-D-fructofuranose 6-phosphate(2-) | intracellular | 2.7.1.11 | MLC_2780 | -
D-Fructose-1,6-bisphosphate 1-phosphohydrolase | H2O + D-fructofuranose 1,6-bisphosphate(4-) <-> beta-D-fructofuranose 6-phosphate(2-) + phosphate | intracellular | 3.1.3.11 | MLC_2780 | -
acetyl-CoA:phosphate acetyltransferase | CoA + acetyl phosphate(2-) <-> acetyl-CoA(4-) + phosphate | intracellular | 2.3.1.8 | MLC_2680 | -
pyruvate:ferredoxin 2-oxidoreductase (CoA-acetylating) | H(+) + CO(2) + reduced ferredoxin + acetyl-CoA(4-) <-> CoA + oxidized ferredoxin + pyruvate | intracellular | 1.2.7.-, 1.2.7.1 | MLC_2690 or MLC_2700 or MLC_2710 or MLC_2720 or MLC_5240 | -
ATP:pyruvate,water phosphotransferase | H2O + pyruvate + ATP <-> 2 H(+) + AMP + phosphoenolpyruvate + phosphate | intracellular | 2.7.9.2 | MLC_2770 | -
ATP:acetate phosphotransferase | acetyl phosphate(2-) + ADP <-> acetate + ATP | intracellular | 2.7.2.1, 2.7.2.15 | MLC_2670 | -
5,10-Methylenetetrahydrofolate:glycine hydroxymethyltransferase | (6R)-5,10-methylenetetrahydrofolate + H2O + glycine <-> L-serine + (6S)-5,6,7,8-tetrahydrofolate | intracellular | 2.1.2.1 | MLC_8060 | -
5,10-methylenetetrahydromethanopterin:glycine hydroxymethyltransferase | H2O + glycine + 5,10-methylenetetrahydromethanopterin(3-) <-> L-serine + 5,6,7,8-tetrahydromethanopterin(3-) | intracellular | 2.1.2.-, 2.1.2.1 | MLC_8060 | -
L-Serine:glyoxylate aminotransferase | L-serine + glyoxylate <-> glycine + 3-hydroxypyruvate | intracellular | 2.6.1.45 | MLC_8060 | -

Genes: MLC_1240, MLC_2850, MLC_7460, MLC_2780, MLC_8060, MLC_2680, MLC_2670, MLC_2620, MLC_6970, MLC_2690, MLC_2700, MLC_2710, MLC_2720, MLC_5240, MLC_2770

Subsystem: Methane metabolism